Bacillus_subtilis_subsp._subtilis_str._168_SEED_model (yw595/SEED): Riboflavin metabolism
Organism: Bacillus subtilis subsp. subtilis str. 168
9 reactions and 6 genes.
The model file names no subsystems; reactions are grouped by the subsystem or pathway that their identifiers have in BiGG, VMH, KEGG or MetaCyc, so a group may be only a fragment of its pathway.

1. 5-amino-6-(5-phosphoribitylamino)uracil:NADP+ 1'-oxidoreductase (rxn02474_2), EC 1.1.1.193
   NADP + 5-Amino-6--5-phosphoribitylaminouracil <-> NADPH + H+ + 5-Amino-6--5-phosphoribosylaminouracil  (cytosol)
   Genes: peg.2332

2. 3,4-Dihydroxy-2-butanone 4-phosphate synthase (rxn05040_2), EC 4.1.99.12
   D-Ribulose5-phosphate -> Formate + H+ + 3-4-dihydroxy-2-butanone4-phosphate  (cytosol)
   Genes: peg.2330

3. 6,7-Dimethyl-8-(1-D-ribityl)lumazine:6,7-dimethyl-8-(1-D-ribityl) (rxn03080_2), EC 2.5.1.78
   4--1-D-Ribitylamino-5-aminouracil + 3-4-dihydroxy-2-butanone4-phosphate <-> 2 H2O + Phosphate + H+ + 6-7-Dimethyl-8--1-D-ribityllumazine  (cytosol)
   Genes: peg.2331 and peg.2329

4. 6,7-Dimethyl-8-(1-D-ribityl)lumazine:6,7-dimethyl-8-(1-D-ribityl) (rxn00048_2), EC 2.5.1.9
   2 6-7-Dimethyl-8--1-D-ribityllumazine -> Riboflavin + 4--1-D-Ribitylamino-5-aminouracil  (cytosol)
   Genes: peg.2331 and peg.2329

5. ATP:riboflavin 5'-phosphotransferase (rxn00392_2), EC 2.7.1.26
   ATP + Riboflavin <-> ADP + FMN  (cytosol)
   Genes: (peg.1670) or (peg.2933)

6. ATP:FMN adenylyltransferase (rxn00122_2), EC 2.7.7.2
   ATP + FMN -> PPi + FAD  (cytosol)
   Genes: peg.1670

7. GTP 7,8-8,9-dihydrolase (pyrophosphate-forming) (rxn00300_2), EC 3.5.4.25
   3 H2O + GTP -> PPi + Formate + H+ + 2,5-Diamino-6-(5'-phosphoribosylamino)-4-pyrimidineone  (cytosol)
   Genes: peg.2330

8. 2,5-Diamino-6-hydroxy-4-(5-phosphoribosylamino)-pyrimidine (rxn02475_2), EC 3.5.4.26
   H2O + H+ + 2,5-Diamino-6-(5'-phosphoribosylamino)-4-pyrimidineone -> NH3 + 5-Amino-6--5-phosphoribosylaminouracil  (cytosol)
   Genes: peg.2332

9. pyrimidine phosphatase (rxn05039_2), EC 3.1.3.-
   H2O + 5-Amino-6--5-phosphoribitylaminouracil -> Phosphate + H+ + 4--1-D-Ribitylamino-5-aminouracil  (cytosol)
   Genes: unknown gene